Pathway: Novobiocin biosynthesis - Pseudomonas sp. LPH1
KEGG pathway pslp00401
Organism: Pseudomonas sp. LPH1 (Prokaryotes > Bacteria > other Gammaproteobacteria > Pseudomonas)
Derived from the reference map by orthology, which does not show that the pathway is active here.
Only part of this genome's gene assignments is listed here.
Class: Metabolism > Biosynthesis of other secondary metabolites

[Reactions]
- L-Tyrosine <=> 3-(4-Hydroxyphenyl)pyruvate. L-Tyrosine + 2-Oxoglutarate <=> 3-(4-Hydroxyphenyl)pyruvate + L-Glutamate (R00734, EC 2.6.1.57). Catalysed by aromatic-amino-acid transaminase: BHQ29_12835.
